# Glycine, serine and threonine metabolism - Xanthomonas citri pv. citri MN11
KEGG pathway xcr00260
Organism: Xanthomonas citri pv. citri MN11 (Prokaryotes > Bacteria > other Gammaproteobacteria > Xanthomonas)
Genes are placed on KEGG's reference pathway by orthology. The organism may not use every step.
Class: Metabolism > Amino acid metabolism

## Threonine biosynthesis, aspartate => homoserine => threonine (module M00018, complete in this genome)
Step 1: L-Aspartate => 4-Phospho-L-aspartate. ATP + L-Aspartate <=> ADP + 4-Phospho-L-aspartate (R00480, EC 2.7.2.4). Catalysed by bifunctional aspartokinase / homoserine dehydrogenase 1: J163_01964; bifunctional diaminopimelate decarboxylase / aspartate kinase: J163_03071.
Step 2: 4-Phospho-L-aspartate => L-Aspartate 4-semialdehyde. L-Aspartate 4-semialdehyde + Orthophosphate + NADP+ <=> 4-Phospho-L-aspartate + NADPH + H+ (R02291, EC 1.2.1.11). Catalysed by aspartate-semialdehyde dehydrogenase: J163_02888.
Step 3: L-Aspartate 4-semialdehyde <=> L-Homoserine. L-Homoserine + NAD+ <=> L-Aspartate 4-semialdehyde + NADH + H+ (R01773, EC 1.1.1.3). Catalysed by homoserine dehydrogenase: J163_03199; bifunctional aspartokinase / homoserine dehydrogenase 1: J163_01964. Alternatively: L-Homoserine + NADP+ <=> L-Aspartate 4-semialdehyde + NADPH + H+ (R01775, EC 1.1.1.3). Catalysed by homoserine dehydrogenase: J163_03199; bifunctional aspartokinase / homoserine dehydrogenase 1: J163_01964.
Step 4: L-Homoserine => O-Phospho-L-homoserine. ATP + L-Homoserine <=> ADP + O-Phospho-L-homoserine (R01771, EC 2.7.1.39). Catalysed by homoserine kinase: J163_01965.
Step 5: O-Phospho-L-homoserine => L-Threonine. O-Phospho-L-homoserine + H2O <=> L-Threonine + Orthophosphate (R01466, EC 4.2.3.1). Catalysed by threonine synthase: J163_01967.

## Betaine biosynthesis, choline => betaine (module M00555, complete in this genome)
Step 1: Choline => Betaine aldehyde. Choline + Acceptor <=> Betaine aldehyde + Reduced acceptor (R01025, EC 1.1.99.1). Catalysed by choline dehydrogenase: J163_00836.
Step 2: Betaine aldehyde => Betaine. Betaine aldehyde + NAD+ + H2O <=> Betaine + NADH + 2 H+ (R02565, EC 1.2.1.8). Catalysed by betaine-aldehyde dehydrogenase: J163_00837. Alternatively: Betaine aldehyde + NADP+ + H2O <=> Betaine + NADPH + 2 H+ (R02566, EC 1.2.1.8). Catalysed by betaine-aldehyde dehydrogenase: J163_00837.

## Glycine cleavage system (module M00621, complete in this genome)
Step 1: Glycine + Lipoylprotein <=> [Protein]-S8-aminomethyldihydrolipoyllysine + CO2 (R03425, EC 1.4.4.2). Catalysed by glycine cleavage system P protein (glycine dehydrogenase): J163_01349.
Step 2: [Protein]-S8-aminomethyldihydrolipoyllysine + Tetrahydrofolate <=> Dihydrolipoylprotein + 5,10-Methylenetetrahydrofolate + Ammonia (R04125, EC 2.1.2.10). Catalysed by glycine cleavage system T protein (aminomethyltransferase): J163_03222.
Step 3: Dihydrolipoylprotein => Lipoylprotein. Dihydrolipoylprotein + NAD+ <=> Lipoylprotein + NADH + H+ (R03815, EC 1.8.1.4). Catalysed by dihydrolipoyl dehydrogenase: J163_01681, J163_03816.
Step 4: From the substrate of step 2: Glycine + Tetrahydrofolate => Ammonia + 5,10-Methylenetetrahydrofolate. Glycine + Tetrahydrofolate + NAD+ <=> 5,10-Methylenetetrahydrofolate + Ammonia + CO2 + NADH + H+ (R01221, EC 1.4.1.27). Catalysed by glycine cleavage system P protein (glycine dehydrogenase): J163_01349; dihydrolipoyl dehydrogenase: J163_01681, J163_03816; glycine cleavage system T protein (aminomethyltransferase): J163_03222; glycine cleavage system H protein: J163_03221.

## Cysteine biosynthesis, homocysteine + serine => cysteine (module M00338, complete in this genome)
Step 1: L-Serine + L-Homocysteine => L-Cystathionine. L-Serine + L-Homocysteine <=> L-Cystathionine + H2O (R01290, EC 4.2.1.22). Catalysed by cystathionine beta-synthase: J163_03761.
Step 2: L-Cystathionine <=> L-Cysteine. L-Cystathionine + H2O <=> L-Cysteine + Ammonia + 2-Oxobutanoate (R01001, EC 4.4.1.1). Catalysed by cystathionine gamma-lyase: J163_03760.

## Serine biosynthesis, glycerate-3P => serine (module M00020, partly present)
Step 1: 3-Phospho-D-glycerate <=> 3-Phosphonooxypyruvate. 3-Phospho-D-glycerate + NAD+ <=> 3-Phosphonooxypyruvate + NADH + H+ (R01513, EC 1.1.1.95). Catalysed by D-3-phosphoglycerate dehydrogenase / 2-oxoglutarate reductase: J163_00132, J163_01988.
Step 2: 3-Phosphonooxypyruvate <=> O-Phospho-L-serine. O-Phospho-L-serine + 2-Oxoglutarate <=> 3-Phosphonooxypyruvate + L-Glutamate (R04173, EC 2.6.1.52). Catalysed by phosphoserine aminotransferase: J163_01797.
Step 3: O-Phospho-L-serine => L-Serine. Reaction R00582. No gene is listed for this step.

## Further reactions
- Glycine <=> L-Serine. 5,10-Methylenetetrahydrofolate + Glycine + H2O <=> Tetrahydrofolate + L-Serine (R00945, EC 2.1.2.1). Catalysed by glycine hydroxymethyltransferase: J163_00862.
- L-Serine => Pyruvate. L-Serine <=> Pyruvate + Ammonia (R00220, EC 4.3.1.17, 4.3.1.19). Catalysed by L-serine dehydratase: J163_03197; threonine dehydratase: J163_03614, J163_00497.
- L-Threonine <=> Glycine. L-Threonine <=> Glycine + Acetaldehyde (R00751, EC 4.1.2.48). Catalysed by threonine aldolase: J163_00596.
- Glycine <=> L-2-Amino-3-oxobutanoic acid. Acetyl-CoA + Glycine <=> CoA + L-2-Amino-3-oxobutanoic acid (R00371, EC 2.3.1.29). Catalysed by glycine C-acetyltransferase: J163_01138.
- Aminoacetone => Methylglyoxal. Aminoacetone + H2O + Oxygen <=> Methylglyoxal + Ammonia + Hydrogen peroxide (R02529, EC 1.4.3.4). Catalysed by monoamine oxidase: J163_03585.
- Glycine <=> L-Allothreonine. L-Allothreonine <=> Glycine + Acetaldehyde (R06171, EC 4.1.2.48). Catalysed by threonine aldolase: J163_00596.
- L-Threonine => 2-Oxobutanoate. L-Threonine <=> 2-Oxobutanoate + Ammonia (R00996, EC 4.3.1.19). Catalysed by threonine dehydratase: J163_03614, J163_00497.
- L-Threonine => L-2-Amino-3-oxobutanoic acid. L-Threonine + NAD+ <=> L-2-Amino-3-oxobutanoic acid + NADH + H+ (R01465, EC 1.1.1.103). Catalysed by threonine 3-dehydrogenase: J163_01144.
- L-Serine <=> D-Serine (R00589, EC 5.1.1.10). Catalysed by amino-acid racemase: J163_01946.
- L-Serine => L-Cysteine. L-Serine + Hydrogen sulfide <=> L-Cysteine + H2O (R00891, EC 4.2.1.22). Catalysed by cystathionine beta-synthase: J163_03761.
- L-Serine => Phosphatidylserine. CDP-diacylglycerol + L-Serine <=> CMP + Phosphatidylserine (R01800, EC 2.7.8.8). Catalysed by CDP-diacylglycerol---serine O-phosphatidyltransferase: J163_02193, J163_03722.
- L-Serine => L-Tryptophan. L-Serine + Indoleglycerol phosphate <=> L-Tryptophan + D-Glyceraldehyde 3-phosphate + H2O (R02722, EC 4.2.1.20). Catalysed by tryptophan synthase alpha chain: J163_02879; tryptophan synthase beta chain: J163_02881.
- D-Glycerate <=> Hydroxypyruvate. D-Glycerate + NAD+ <=> Hydroxypyruvate + NADH + H+ (R01388, EC 1.1.1.81). Catalysed by glyoxylate/hydroxypyruvate/2-ketogluconate reductase: J163_02889.
- D-Glycerate <=> Hydroxypyruvate. D-Glycerate + NADP+ <=> Hydroxypyruvate + NADPH + H+ (R01392, EC 1.1.1.79, 1.1.1.81). Catalysed by glyoxylate/hydroxypyruvate/2-ketogluconate reductase: J163_02889.
- D-Glycerate => 2-Phospho-D-glycerate. D-Glycerate + ATP <=> 2-Phospho-D-glycerate + ADP (R08572, EC 2.7.1.165). Catalysed by glycerate 2-kinase: J163_04493.
- 2-Phospho-D-glycerate <=> 3-Phospho-D-glycerate (R01518, EC 5.4.2.11). Catalysed by 2,3-bisphosphoglycerate-dependent phosphoglycerate mutase: J163_03040.

## Modules complete in this genome
- Cysteine biosynthesis, homocysteine + serine => cysteine (M00338)
- Threonine biosynthesis, aspartate => homoserine => threonine (M00018)
- Betaine biosynthesis, choline => betaine (M00555)
- Glycine cleavage system (M00621)
